39490.0 (lanl/friendlyNets): Amino sugar and nucleotide sugar metabolism
Organism: Eubacterium ramulus
11 reactions and 9 genes.
The model file names no subsystems; reactions are grouped by the subsystem or pathway that their identifiers have in BiGG, VMH, KEGG or MetaCyc, so a group may be only a fragment of its pathway.

1. UDP-N-acetylmuramate:NADP+ oxidoreductase, EC 1.1.1.158, 1.3.1.98
   NADP + UDP-MurNAc ⇌ UDP-N-acetylglucosamine enolpyruvate + NADPH + H+  (cytosol)
   Genes: WP_109216713.1

2. chitobiose N-acetylglucosaminohydrolase, EC 3.2.1.52
   Chitobiose + H2O → 2 N-Acetyl-D-glucosamine  (cytosol)
   Genes: WP_270366755.1

3. ATP:N-acetyl-D-glucosamine 6-phosphotransferase, EC 2.7.1.59
   ATP + N-Acetyl-D-glucosamine → ADP + H+ + N-Acetyl-D-glucosamine 6-phosphate  (cytosol)
   Genes: WP_109215750.1

4. N-Acetyl-D-glucosamine-6-phosphate amidohydrolase, EC 3.5.1.25
   N-Acetyl-D-glucosamine 6-phosphate + H2O ⇌ Acetate + D-Glucosamine phosphate  (cytosol)
   Genes: WP_177957191.1

5. D-glucosamine-6-phosphate aminohydrolase (ketol isomerizing), EC 3.5.99.6
   H2O + D-Glucosamine phosphate → NH3 + D-fructose-6-phosphate  (cytosol)
   Genes: WP_109216455.1

6. D-Glucosamine 1-phosphate 1,6-phosphomutase, EC 5.4.2.10
   D-Glucosamine1-phosphate ⇌ D-Glucosamine phosphate  (cytosol)
   Genes: WP_109216176.1 or WP_109214933.1

7. Acetyl-CoA:D-glucosamine-1-phosphate N-acetyltransferase, EC 2.3.1.157
   D-Glucosamine1-phosphate + Acetyl-CoA → N-Acetyl-D-glucosamine1-phosphate + CoA + H+  (cytosol)
   Genes: WP_109215316.1

8. UTP:N-acetyl-alpha-D-glucosamine-1-phosphate uridylyltransferase, EC 2.7.7.23
   UTP + N-Acetyl-D-glucosamine1-phosphate → PPi + UDP-N-acetylglucosamine  (cytosol)
   Genes: WP_109215316.1

9. Phosphoenolpyruvate:UDP-N-acetyl-D-glucosamine 1-carboxyvinyl-transferase, EC 2.5.1.7
   UDP-N-acetylglucosamine + Phosphoenolpyruvate → Phosphate + UDP-N-acetylglucosamine enolpyruvate  (cytosol)
   Genes: WP_109214956.1

10. UDP-N-acetyl-D-glucosamine 4-epimerase, EC 5.1.3.2, 5.1.3.7
   UDP-N-acetylglucosamine → UDP-N-acetyl-D-galactosamine  (cytosol)

11. UDP-N-acetyl-D-glucosamine 2-epimerase, EC 5.1.3.14
   UDP-N-acetylglucosamine → UDP-N-acetyl-D-mannosamine  (cytosol)